Bacteria_sp_5 (MetabioinfomicsLab/Sanguineti_2025_code): glucosinolate biosynthesis from tetrahomomethionine
Organism: an organism or community that the file does not name
6 reactions and 1 gene.

- H2O + L-Cysteine → H+ + Pyruvate + NH3 + H2S in the cytosol. L-Cysteine hydrogen-sulfide-lyase (deaminating; pyruvate-forming) (EC 4.4.1.8, 4.4.1.13), no gene assigned.
- H2O + L-Cystine ⇌ Pyruvate + NH3 + Thiocysteine in the cytosol. L-Cystine L-Cysteine-lyase (deaminating) (EC 4.4.1.8, 4.4.1.13), no gene assigned.
- H2O + Cystathionine → Pyruvate + NH3 + Homocysteine in the cytosol. Cystathionine L-homocysteine-lyase (deaminating) (EC 4.4.1.8, 4.4.1.13), encoded by mca_mca_bin_89263_contig_150162_1145_3.
- H2O + Selenocystathionine → Pyruvate + NH3 + Selenohomocysteine in the cytosol. Selenocystathionine L-homocysteine-lyase (deaminating) (EC 4.4.1.8, 4.4.1.13), encoded by mca_mca_bin_89263_contig_150162_1145_3.
- H2O + H+ + S-Aryl-L-cysteine → Pyruvate + NH3 + RSH in the cytosol. RS-CH2-CH(NH3+)COO- thiol-lyase (deaminating) (EC 4.4.1.8, 4.4.1.13), encoded by mca_mca_bin_89263_contig_150162_1145_3.
- H2O + (2R)-2-azaniumyl-4-{[(2R)-2-azaniumyl-2-carboxylatoethyl]sulfanyl}butanoate → Pyruvate + NH3 + Homocysteine in the cytosol. L-cystathionine L-homocysteine-lyase (deaminating; pyruvate-forming) (EC 4.4.1.8, 4.4.1.13), encoded by mca_mca_bin_89263_contig_150162_1145_3.